One subsystem of AGORA 1.03 Rothia aeria F0474, a genome-scale metabolic model of Rothia aeria F0474: 3 reactions and 2 genes.

reaction | equation | compartment | EC | gene rule | PMID
6, 7-Dihydropteridine Reductase | 6,7-dihydrobiopterin + H+ + NADH => NAD+ + 5,6,7,8-tetrahydrobiopterin | cytosol | 1.5.1.34 | g.24422.CDS.1242 | -
GTP Cyclohydrolase I | GTP + H2O => 7,8-dihydroneopterin 3-triphosphate(4-) + Formate + H+ | cytosol | 3.5.4.16 | 1125724.3.peg.1481 | -
NADPH:6, 7-Dihydropteridine Oxidoreductase Ec:1.5.1.34 | 6,7-dihydrobiopterin + H+ + NADPH => NADP+ + 5,6,7,8-tetrahydrobiopterin | cytosol | - | g.24422.CDS.1242 | -

Subsystem: Tetrahydrobiopterin metabolism